KBase model GCF_000196395.1: Cofactor and Prosthetic Group Biosynthesis
Organism: Aeromonas salmonicida subsp. salmonicida A449
6 reactions and 6 genes.
The model file names no subsystems; reactions are grouped by the subsystem or pathway that their identifiers have in BiGG, VMH, KEGG or MetaCyc, so a group may be only a fragment of its pathway.

- S-Adenosyl-L-methionine + S + Dethiobiotin → L-Methionine + H+ + BIOT + 5'-Deoxyadenosine in the cytosol. Biotin synthase (EC 2.8.1.6), encoded by ASA_RS14355.
- 3 Fumarate + ProtoporphyrinogenIX ⇌ 3 Succinate + Protoporphyrin in the cytosol. protoporphyrinogen oxidase (anaerobic) (EC 1.3.3.4), encoded by ASA_RS21005.
- ATP + L-Tyrosine + L-Cysteine + 1-deoxy-D-xylulose5-phosphate → H2O + CO2 + PPi + AMP + L-Alanine + 2 H+ + 4-Methyl-5--2-phosphoethyl-thiazole + 4-Hydroxy-benzylalcohol in the cytosol. thiazole phosphate synthesis, encoded by ASA_RS19355 and ASA_RS19350 and ASA_RS16270 and ASA_RS19345.
- S-Adenosyl-L-methionine + 2-Demethylmenaquinone 8 → S-Adenosyl-homocysteine + H+ + Menaquinone 8 in the cytosol. S-adenosylmethione:2-demethylmenaquinone methyltransferase, no gene assigned.
- NADH + H+ + 2-C-methyl-D-erythritol2-4-cyclodiphosphate → H2O + NAD + 1-Hydroxy-2-methyl-2-butenyl 4-diphosphate in the cytosol. 2C-methyl-D-erythritol 2,4 cyclodiphosphate dehydratase, no gene assigned.
- H2O + NAD + AIR → NADH + 2 Formate + 4 H+ + 4-Amino-5-phosphomethyl-2-methylpyrimidine in the cytosol. 4-amino-2-methyl-5-phosphomethylpyrimidine synthetase, no gene assigned.